Butanoate metabolism in Escherichia coli HM65
Subsystem of AGORA2 Escherichia coli HM65, a genome-scale metabolic model of Escherichia coli HM65, version 2.01. It holds 10 reactions and 11 genes.

reaction | equation | compartment | EC | gene rule | PMID
2HYDOGDH: 2-hydroxyglutarate dehydrogenase | 2-Oxoglutarate + H+ + NADH <-> 2-hydroxyglutarate + NAD+ | cytosol | 1.1.99.2 | WP_001350145.1 | -
3HBCOAE: (S)-3-Hydroxybutanoyl-coa[c] 3-epimerase | (S)-3-hydroxybutanoyl-CoA(4-) <-> (R)-3-hydroxybutanoyl-CoA(4-) | cytosol | 5.1.2.3 | (HM65_RS18230 or HM65_RS06290) or (HM65_RS18230 or HM65_RS06290) | -
ACACCTr: Acetyl-CoA:acetoacetyl-CoA transferase, reversible | Acetoacetyl-CoA + Acetate <-> Acetoacetate + Acetyl-CoA | cytosol | 2.8.3.8 | (HM65_RS01005 or HM65_RS06880) and (HM65_RS01005 or HM65_RS06875) | -
BDH: (R)-3-Hydroxybutanoate:NAD+ oxidoreductase | (R)-3-hydroxybutyrate + NAD+ <-> Acetoacetate + H+ + NADH | cytosol | 1.1.1.30 | HM65_RS15370 | -
BUTCTr: Acetyl-CoA:butyrate-CoA transferase, reversible | Acetate + Butanoyl-CoA <-> Acetyl-CoA + Butyrate | cytosol | 2.8.3.8 | (HM65_RS06880 or HM65_RS01005) and (HM65_RS06875 or HM65_RS01005) | -
GLUTCOADH2: glutaryl-CoA dehydrogenase | FAD + glutaryl-CoA(5-) + H+ -> crotonoyl-CoA(4-) + CO2 + FADH2 | cytosol | 1.3.8.6 | - | -
ACOAD1: acyl-CoA dehydrogenase (butanoyl-CoA) | crotonoyl-CoA(4-) + H+ + NADH <-> Butanoyl-CoA + NAD+ | cytosol | 1.3.8.1 | HM65_RS24120 | -
MALDDH: malate decarboxylating oxidoreductase (decarboxylating) | D-Malate + NAD+ -> CO2 + NADH + Pyruvate | cytosol | 1.1.1.83 | HM65_RS01555 and HM65_RS01555 | -
SSALxr: succinate-semialdehyde dehydrogenase (NAD), reversible | H2O + NAD+ + Succinic semialdehyde <-> 2 H+ + NADH + Succinate | cytosol | 1.2.1.16, 1.2.1.24 | HM65_RS00175 | -
SSALyr: succinate-semialdehyde dehydrogenase (NADP), reversible | H2O + NADP+ + Succinic semialdehyde <-> 2 H+ + NADPH + Succinate | cytosol | 1.2.1.16 | HM65_RS14965 | -

Genes: WP_001350145.1, HM65_RS18230, HM65_RS06290, HM65_RS01005, HM65_RS06880, HM65_RS06875, HM65_RS24120, HM65_RS15370, HM65_RS01555, HM65_RS00175, HM65_RS14965